One subsystem of gapfilled (petemeng/metagenomics-best-practices), a genome-scale metabolic model of an organism or community that the file does not name: 21 reactions.
The model file names no subsystems; reactions are grouped by the subsystem or pathway that their identifiers have in BiGG, VMH, KEGG or MetaCyc, so a group may be only a fragment of its pathway.

- CO2 [extracellular space] <-> CO2 [periplasm]. CO2 transport via diffusion (extracellular to periplasm), spontaneous (no gene).
- H2O [extracellular space] <-> H2O [periplasm]. H2O transport via diffusion (extracellular to periplasm), spontaneous (no gene).
- Methanol [extracellular space] <-> Methanol [periplasm]. Methanol transport via diffusion (extracellular to periplasm), spontaneous (no gene).
- Ammonium [extracellular space] <-> Ammonium [periplasm]. Ammonia transport via diffusion (extracellular to periplasm), spontaneous (no gene).
- O2 [extracellular space] <-> O2 [periplasm]. Oxygen transport via diffusion (extracellular to periplasm), spontaneous (no gene).
Boundary reactions, extracellular space, both ways: Acetate; Butyrate (n-C4:0); Glycerol 3-phosphate; Glycolate; Hydrogen sulfide; L-Histidine; L-alanine-L-glutamate; Nitrous oxide; Nitrite; Propionate (n-C3:0); L-Prolinylglycine; L-Proline; Pyruvate; L-Serine; Tetrathionate; Xanthine.

Subsystem: Transport, Outer Membrane Porin